A KEGG organism pathway
Organism: Caulobacter sp. ErkDOM-YI (Prokaryotes > Bacteria > Alphaproteobacteria > Caulobacter)
Genes are placed on KEGG's reference pathway by orthology. The organism may not use every step.
Only part of this genome's gene assignments is listed here.

Reactions
* Ubiquinone + NADH + H+ => Ubiquinol + NAD+. Ubiquinone + NADH + H+ + 4 H+ <=> Ubiquinol + NAD+ + 4 H+ (R11945, EC 7.1.1.2). Catalysed by NADH-quinone oxidoreductase subunit D: ACN2C6_07185; NADH-quinone oxidoreductase subunit E: nuoE (ACN2C6_07195); NADH-quinone oxidoreductase subunit F: nuoF (ACN2C6_07210); NADH-quinone oxidoreductase subunit H: nuoH (ACN2C6_07220); NADH-quinone oxidoreductase subunit I: nuoI (ACN2C6_07230); NADH-quinone oxidoreductase subunit K: nuoK (ACN2C6_07240); NADH-quinone oxidoreductase subunit L: nuoL (ACN2C6_07245); NADH-quinone oxidoreductase subunit N: nuoN (ACN2C6_07255).

Other genes on the map
* ccoO (ACN2C6_11585): cytochrome c oxidase cbb3-type subunit II [K00405]
* atpA (ACN2C6_00510): F-type H+/Na+-transporting ATPase subunit alpha [K02111; EC 7.1.2.2, 7.2.2.1]
* atpD (ACN2C6_00520): F-type H+/Na+-transporting ATPase subunit beta [K02112; EC 7.1.2.2, 7.2.2.1]
* cyoE (ACN2C6_15815): heme o synthase [K02257; EC 2.5.1.141]
* ctaD (ACN2C6_15820): cytochrome c oxidase subunit I [K02274; EC 7.1.1.9]
* coxB (ACN2C6_15825): cytochrome c oxidase subunit II [K02275; EC 7.1.1.9]
* ppk2 (ACN2C6_00675): polyphosphate kinase [K22468; EC 2.7.4.34]

This pathway is Oxidative phosphorylation - Caulobacter sp. ErkDOM-YI.
KEGG pathway caue00190
Class: Metabolism > Energy metabolism

Modules complete in this genome
* Cytochrome c oxidase, cbb3-type (M00156)
* NADH:quinone oxidoreductase, prokaryotes (M00144)
* Cytochrome c oxidase, prokaryotes (M00155)
* F-type ATPase, prokaryotes and chloroplasts (M00157)
